One subsystem of EMBL GEMs Mycoplasma californicum ST 6, a genome-scale metabolic model of Mycoplasma californicum ST 6: 25 reactions and 9 genes.
The model file names no subsystems; reactions are grouped by the subsystem or pathway that their identifiers have in BiGG, VMH, KEGG or MetaCyc, so a group may be only a fragment of its pathway.

- (S)-Propane-1,2-diol [extracellular space] <=> (S)-Propane-1,2-diol [cytosol]. S-Propane-1,2-diol facilitated transport, no gene assigned.
- H+ + L-Lactaldehyde + NADH <=> (S)-Propane-1,2-diol + NAD+ in the cytosol. Lacaldehyde reductase (S-propane-1,2-diol forming) (EC 1.1.1.77), encoded by WP_051604588.1.
- Butanoyl-CoA + FAD + H2O + NAD+ => Acetoacetyl-CoA + FADH2 + H+ + NADH in the cytosol. Fatty acid oxidation (Butanoyl-CoA ), no gene assigned.
- H2O + Sucrose 6-phosphate => D-Fructose + D-Glucose 6-phosphate in the cytosol. Beta-fructofuranosidase (EC 3.2.1.26), no gene assigned.
- D-Glucose <=> D-Fructose in the cytosol. Xylose isomerase (EC 5.3.1.5), no gene assigned.
- D-Glucose 1-phosphate <=> D-Glucose 6-phosphate in the cytosol. Phosphoglucomutase (EC 5.4.2.5), encoded by WP_038562152.1.
- H2O + L-Lactaldehyde + NAD+ => 2 H+ + L-Lactate + NADH in the cytosol. Lactaldehyde dehydrogenase (EC 1.2.1.22), no gene assigned.
- Succinyl-CoA => (S)-Methylmalonyl-CoA in the cytosol. Methylmalonyl-CoA mutase, no gene assigned.
- D-Mannose 1-phosphate <=> D-Mannose 6-phosphate in the cytosol. Phosphomannomutase (EC 5.4.2.8), encoded by WP_038561175.1.
- D-Mannose 6-phosphate <=> D-Fructose 6-phosphate in the cytosol. Mannose-6-phosphate isomerase (EC 5.3.1.8), no gene assigned.
- D-Fructose 6-phosphate + H2O => D-Fructose + Phosphate in the cytosol. D-fructose 6-phosphate phosphatase, encoded by WP_038561433.1.
- H2O + D-Mannose 6-phosphate => D-Mannose + Phosphate in the cytosol. Mannose 6-phosphate phosphatase, encoded by WP_038561433.1.
- ATP + D-Mannose => ADP + H+ + D-Mannose 6-phosphate in the cytosol. Hexokinase (D-mannose:ATP) (EC 2.7.1.7), no gene assigned.
- Alpha-D-Ribose 1-phosphate <=> Alpha-D-Ribose 5-phosphate in the cytosol. Phosphopentomutase (EC 5.4.2, 5.4.2.2, 5.4.2.7), encoded by WP_038562042.1.
- H2O + Alpha-D-Ribose 5-phosphate => Phosphate + D-Ribose in the cytosol. Ribose 5-phosphate phosphatase, encoded by WP_038561433.1.
- ATP + D-Ribose => ADP + H+ + Alpha-D-Ribose 5-phosphate in the cytosol. Ribokinase (EC 2.7.1.15), no gene assigned.
- 2-Deoxy-D-ribose 1-phosphate <=> 2-Deoxy-D-ribose 5-phosphate in the cytosol. Phosphopentomutase 2 (deoxyribose) (EC 5.4.2.7), encoded by WP_038562042.1.
- 2-Deoxy-D-ribose 5-phosphate => Acetaldehyde + Glyceraldehyde 3-phosphate in the cytosol. Deoxyribose-phosphate aldolase (EC 4.1.2.4), encoded by WP_038562018.1.
- Acetaldehyde + H2O + NAD+ => Acetate + 2 H+ + NADH in the cytosol. Aldehyde dehydrogenase (acetaldehyde, NAD) (EC 1.2.1.5), encoded by WP_051604588.1.
- ATP + CoA + Propionate (n-C3:0) => ADP + Phosphate + Propanoyl-CoA in the cytosol. Acetate-CoA ligase (ADP-forming) (EC 6.2.1.13), no gene assigned.
- Phosphate + Propanoyl-CoA => CoA + Propanoyl phosphate in the cytosol. Phosphate acetyltransferase (EC 2.3.1.8), encoded by WP_038561574.1.
- ADP + Propanoyl phosphate <=> ATP + Propionate (n-C3:0) in the cytosol. Propionate kinase (EC 2.7.2.15), encoded by WP_038561571.1.
- Glycerol 3-phosphate + NADP+ <=> Dihydroxyacetone phosphate + H+ + NADPH in the cytosol. Glycerol-3-phosphate dehydrogenase (NADP) (EC 1.1.1.94), encoded by WP_038562031.1.
- Glycerol 3-phosphate + H2O => Glycerol + Phosphate in the cytosol. Glycerol-3-phosphatase (EC 3.1.3.21), encoded by WP_038561433.1.
- ATP + Glycerol => ADP + Glycerol 3-phosphate + H+ in the cytosol. Glycerol kinase (EC 2.7.1.30), no gene assigned.

Genes: WP_051604588.1, WP_038562018.1, WP_038561433.1, WP_038562031.1, WP_038562152.1, WP_038561175.1, WP_038561571.1, WP_038562042.1, WP_038561574.1

Subsystem: Alternate Carbon Metabolism